Cysteine and methionine metabolism in an organism that the file does not name
Subsystem of halo_keggmodel_10 (Halo-GEM), a genome-scale metabolic model of an organism that the file does not name. It holds 41 reactions and 35 genes.

- Orthophosphate + Diphosphate + S-Adenosyl-L-methionine <-> H2O + ATP + L-Methionine in the system. ATP:L-methionine S-adenosyltransferase (EC 2.5.1.6), encoded by g1983. Included by getKEGGModelFromOrganism (using HMMs)
- S-Adenosyl-L-methionine + L-Homocysteine <-> S-Adenosyl-L-homocysteine + L-Methionine in the system. S-Adenosyl-L-methionine:L-homocysteine S-methyltransferase (EC 2.1.1.10), encoded by g0769 or g0770. Included by getKEGGModelFromOrganism (using HMMs)
- H2O + S-Adenosyl-L-homocysteine <-> Adenine + S-Ribosyl-L-homocysteine in the system. S-Adenosyl-L-homocysteine homocysteinylribohydrolase (EC 3.2.2.9), encoded by g3916. Included by getKEGGModelFromOrganism (using HMMs)
- H2O + 5'-Methylthioadenosine <-> Adenine + 5-Methylthio-D-ribose in the system. methylthioadenosine methylthioribohydrolase (EC 3.2.2.9, 3.2.2.16), encoded by g3916. Included by getKEGGModelFromOrganism (using HMMs)
- ATP + 5-Methylthio-D-ribose <-> ADP + S-Methyl-5-thio-D-ribose 1-phosphate in the system. ATP:S5-methyl-5-thio-D-ribose 1-phosphotransferase (EC 2.7.1.100), encoded by g1396. Included by getKEGGModelFromOrganism (using HMMs)
- S-Methyl-5-thio-D-ribose 1-phosphate <-> S-Methyl-5-thio-D-ribulose 1-phosphate in the system. 5-Methylthio-5-deoxy-D-ribose-1-phosphate ketol-isomerase (EC 5.3.1.23), encoded by g1392. Included by getKEGGModelFromOrganism (using HMMs)
- S-Methyl-5-thio-D-ribulose 1-phosphate <-> H2O + 2,3-Diketo-5-methylthiopentyl-1-phosphate in the system. S-methyl-5-thio-D-ribulose-1-phosphate hydro-lyase (EC 4.2.1.109), encoded by g1393. Included by getKEGGModelFromOrganism (using HMMs)
- H2O + 2,3-Diketo-5-methylthiopentyl-1-phosphate <-> Orthophosphate + 1,2-Dihydroxy-5-(methylthio)pent-1-en-3-one in the system. 5-(methylthio)-2,3-dioxopentyl-phosphate phosphohydrolase (isomerizing) (EC 3.1.3.77), encoded by g1394. Included by getKEGGModelFromOrganism (using HMMs)
- Oxygen + 1,2-Dihydroxy-5-(methylthio)pent-1-en-3-one <-> Formate + CO + 3-(Methylthio)propanoate in the system. 1,2-dihydroxy-5-(methylthio)pent-1-en-3-one:oxygen oxidoreductase (formate- and CO-forming) (EC 1.13.11.53), encoded by g1395. Included by getKEGGModelFromOrganism (using HMMs)
- H2O + N-Formylmethionine <-> Formate + L-Methionine in the system. N-Formyl-L-methionine amidohydrolase (EC 3.5.1.31), encoded by g2576. Included by getKEGGModelFromOrganism (using HMMs)
- Oxygen + 1,2-Dihydroxy-5-(methylthio)pent-1-en-3-one <-> Formate + 4-Methylthio-2-oxobutanoic acid in the system. 1,2-dihydroxy-5-(methylthio)pent-1-en-3-one:oxygen oxidoreductase (formate-forming) (EC 1.13.11.54), encoded by g1395. Included by getKEGGModelFromOrganism (using HMMs)
- L-Glutamate + 4-Methylthio-2-oxobutanoic acid <-> 2-Oxoglutarate + L-Methionine in the system. 2-keto-4-methylthiobutyrate transamination (EC 2.6.1.5, 2.6.1.57), encoded by g3648. Included by getKEGGModelFromOrganism (using HMMs)
- 2-Oxoglutarate + L-Cysteine <-> Glutamate + Mercaptopyruvate in the system. L-cysteine:2-oxoglutarate aminotransferase (EC 2.6.1.1), encoded by g2312 or g3648. Included by getKEGGModelFromOrganism (using HMMs)
- Thioredoxin + Mercaptopyruvate <-> Pyruvate + Hydrogen sulfide + Thioredoxin disulfide in the system. 3-mercaptopyruvate:sulfide sulfurtransferase (EC 2.8.1.2), encoded by g0439. Included by getKEGGModelFromOrganism (using HMMs)
- H2O + L-Cysteine <-> Ammonia + Pyruvate + Hydrogen sulfide in the system. L-cysteine hydrogen-sulfide-lyase (deaminating; pyruvate-forming) (EC 4.4.1.1, 4.4.1.8, 4.4.1.28), encoded by g2339. Included by getKEGGModelFromOrganism (using HMMs)
- H2O + L-Cystathionine <-> Ammonia + Pyruvate + L-Homocysteine in the system. L-cystathionine L-homocysteine-lyase (deaminating; pyruvate-forming) (EC 4.4.1.8), encoded by g2339. Included by getKEGGModelFromOrganism (using HMMs)
- L-Homocysteine + 5-Methyltetrahydrofolate <-> L-Methionine + Tetrahydrofolate in the system. 5-Methyltetrahydrofolate:L-homocysteine S-methyltransferase (EC 2.1.1.13), encoded by g3853. Included by getKEGGModelFromOrganism (using HMMs)
- L-Homocysteine + 5-Methyltetrahydropteroyltri-L-glutamate <-> L-Methionine + Tetrahydropteroyltri-L-glutamate in the system. 5-Methyltetrahydropteroyltri-L-glutamate:L-homocysteine S-methyltransferase (EC 2.1.1.14), encoded by g1203. Included by getKEGGModelFromOrganism (using HMMs)
- Hydrogen sulfide + O-Acetyl-L-homoserine <-> Acetate + L-Homocysteine in the system. O-acetyl-L-homoserine:hydrogen sulfide S-(3-amino-3-carboxypropyl)transferase; (EC 2.5.1.49), encoded by g1569. Included by getKEGGModelFromOrganism (using HMMs)
- Thiosulfate + O-Acetyl-L-serine <-> Acetate + S-Sulfo-L-cysteine in the system. O-acetyl-L-serine:thiosulfate 2-amino-2-carboxyethyltransferase (EC 2.5.1.144), encoded by g0274. Included by getKEGGModelFromOrganism (using HMMs)
- Hydrogen sulfide + O-Succinyl-L-homoserine <-> Succinate + L-Homocysteine in the system. O4-succinyl-L-homoserine:hydrogen sulfide S-(3-amino-3-carboxypropyl)transferase; (EC 2.5.1.48, 2.5.1.-), encoded by g3643. Included by getKEGGModelFromOrganism (using HMMs)
- S-Ribosyl-L-homocysteine <-> L-Homocysteine + (S)-4,5-Dihydroxypentane-2,3-dione in the system. S-(5-deoxy-D-ribos-5-yl)-L-homocysteine homocysteine-lyase [(4S)-4,5-dihydroxypentan-2,3-dione-forming] (EC 4.4.1.21), encoded by g1036. Included by getKEGGModelFromOrganism (using HMMs)
- 2-Oxoglutarate + L-Cysteate <-> L-Glutamate + 3-Sulfopyruvate in the system. L-cysteate:2-oxoglutarate aminotransferase (EC 2.6.1.1), encoded by g2312 or g3648. Included by getKEGGModelFromOrganism (using HMMs)
- 2-Oxoglutarate + 3-Sulfino-L-alanine <-> L-Glutamate + 3-Sulfinylpyruvate in the system. 3-sulfino-L-alanine:2-oxoglutarate aminotransferase (EC 2.6.1.1), encoded by g2312 or g3648. Included by getKEGGModelFromOrganism (using HMMs)
- 2-Oxoglutarate + (S)-2-Aminobutanoate <-> L-Glutamate + 2-Oxobutanoate in the system. 2-aminobutanoate:2-oxoglutarate aminotransferase (EC 2.6.1.42), encoded by g2635 or g2530. Included by getKEGGModelFromOrganism (using HMMs)
- ATP + L-Glutamate + (S)-2-Aminobutanoate <-> ADP + Orthophosphate + gamma-L-Glutamyl-L-2-aminobutyrate in the system. L-glutamate:2-aminobutanoate gamma-ligase (ADP-forming) (EC 6.3.2.2), encoded by g0615. Included by getKEGGModelFromOrganism (using HMMs)
- ATP + Glycine + gamma-L-Glutamyl-L-2-aminobutyrate <-> ADP + Orthophosphate + Ophthalmate in the system. gamma-L-glutamyl-L-2-aminobutyrate:glycine ligase (ADP-forming) (EC 6.3.2.3), encoded by g1965. Included by getKEGGModelFromOrganism (using HMMs)
- NAD+ + (2R)-3-Sulfolactate <-> NADH + H+ + 3-Sulfopyruvate in the system. (2R)-3-sulfolactate:NAD+ oxidoreductase (EC 1.1.1.37, 1.1.1.337), encoded by g0610. Included by getKEGGModelFromOrganism (using HMMs)
- S-Adenosyl-L-methionine + DNA cytosine <-> S-Adenosyl-L-homocysteine + DNA 5-methylcytosine in the system. S-adenosyl-L-methionine:DNA (cytosine-5-)-methyltransferase (EC 2.1.1.37), encoded by g3788. Included by getKEGGModelFromOrganism (using HMMs)
- ATP + L-Aspartate <-> ADP + 4-Phospho-L-aspartate in the system. ATP:L-aspartate 4-phosphotransferase (EC 2.7.2.4), encoded by g2700. Included by getKEGGModelFromOrganism (using HMMs)
- NADP+ + Orthophosphate + L-Aspartate 4-semialdehyde <-> NADPH + H+ + 4-Phospho-L-aspartate in the system. L-Aspartate-4-semialdehyde:NADP+ oxidoreductase (phosphorylating) (EC 1.2.1.11), encoded by g3632. Included by getKEGGModelFromOrganism (using HMMs)
- Acetyl-CoA + L-Serine <-> CoA + O-Acetyl-L-serine in the system. acetyl-CoA:L-serine O-acetyltransferase (EC 2.3.1.30), encoded by g2615. Included by getKEGGModelFromOrganism (using HMMs)
- NAD+ + L-Homoserine <-> NADH + H+ + L-Aspartate 4-semialdehyde in the system. L-Homoserine:NAD+ oxidoreductase (EC 1.1.1.3), encoded by g2405. Included by getKEGGModelFromOrganism (using HMMs)
- NADP+ + L-Homoserine <-> NADPH + H+ + L-Aspartate 4-semialdehyde in the system. L-homoserine:NADP+ oxidoreductase (EC 1.1.1.3), encoded by g2405. Included by getKEGGModelFromOrganism (using HMMs)
- Acetyl-CoA + L-Homoserine <-> CoA + O-Acetyl-L-homoserine in the system. Acetyl-CoA:L-homoserine O-acetyltransferase (EC 2.3.1.31), encoded by g2316 or g2661. Included by getKEGGModelFromOrganism (using HMMs)
- Succinyl-CoA + L-Homoserine <-> CoA + O-Succinyl-L-homoserine in the system. Succinyl-CoA:L-homoserine O-succinyltransferase (EC 2.3.1.46), encoded by g2316 or g2661. Included by getKEGGModelFromOrganism (using HMMs)
- Putrescine + S-Adenosylmethioninamine <-> 5'-Methylthioadenosine + Spermidine in the system. S-adenosylmethioninamine:putrescine 3-aminopropyltransferase (EC 2.5.1.16), encoded by g1742. Included by getKEGGModelFromOrganism (using HMMs)
- Spermidine + S-Adenosylmethioninamine <-> 5'-Methylthioadenosine + Spermine in the system. S-adenosylmethioninamine:spermidine 3-aminopropyltransferase (EC 2.5.1.16, 2.5.1.22), encoded by g1742. Included by getKEGGModelFromOrganism (using HMMs)
- S-Adenosyl-L-methionine + Acyl-[acyl-carrier protein] <-> 5'-Methylthioadenosine + Acyl-carrier protein + N-Acyl-L-homoserine lactone in the system. acyl-[acyl-carrier protein]:S-adenosyl-L-methionine acyltranserase (lactone-forming, methylthioadenosine-releasing) (EC 2.3.1.184), encoded by g0799. Included by getKEGGModelFromOrganism (using HMMs)
- Thioredoxin + L-Methionine S-oxide -> H2O + L-Methionine + Thioredoxin disulfide in the system. L-methionine:oxidized-thioredoxin S-oxidoreductase (EC 1.8.4.13, 1.8.4.14), encoded by g3662. Included by getKEGGModelFromOrganism (using HMMs)
- H2O + L-Cystine -> Ammonia + Pyruvate + Thiocysteine in the system. L-cystine thiocysteine-lyase (deaminating; pyruvate-forming) (EC 4.4.1.1, 4.4.1.8, 4.4.1.35), encoded by g2339. Included by getKEGGModelFromOrganism (using HMMs)